Sulfur cycle - Brevibacillus composti
KEGG pathway bcop01320
Organism: Brevibacillus composti (Prokaryotes > Bacteria > Bacilli > Brevibacillus)
The steps and any description are KEGG's general ones. This genome's genes are matched to them by orthology.
Class: Pathway map

[Reactions]
  Sulfate => Adenylyl sulfate. ATP + Sulfate <=> Diphosphate + Adenylyl sulfate (R00529, EC 2.7.7.4). Catalysed by sulfate adenylyltransferase: sat (JD108_16320).
  3'-Phosphoadenylyl sulfate => Sulfite. Thioredoxin + 3'-Phosphoadenylyl sulfate <=> Thioredoxin disulfide + Sulfite + Adenosine 3',5'-bisphosphate (R02021, EC 1.8.4.8). Catalysed by phosphoadenosine phosphosulfate reductase: JD108_16325.
  Hydrogen sulfide => L-Cysteine. O-Acetyl-L-serine + Hydrogen sulfide <=> L-Cysteine + Acetate (R00897, EC 2.5.1.47). Catalysed by cysteine synthase: cysK (JD108_01050), cysK (JD108_15925).

[Other genes on the map]
  JD108_01735: DoxX family membrane protein [K16937; EC 1.8.5.2]

[Modules complete in this genome]
  Cysteine biosynthesis, serine => cysteine (M00021)
